One subsystem of AGORA2 Klebsiella pneumoniae subsp pneumoniae KPNIH6, a genome-scale metabolic model of Klebsiella pneumoniae subsp pneumoniae KPNIH6, version 2.01: 9 reactions and 10 genes.
Reactions are grouped by the subsystem they have in other AGORA2 strains.

1. Ferrochelatase, Cytosol
   Fe2+ + Protoporphyrin -> 2 H+ + Protoheme  (cytoplasm)
   Genes: KPNIH6_RS22900

2. Heme O synthase, EC 2.5.1.-
   Farnesyl diphosphate + H2O + Protoheme -> Heme O + Diphosphate  (cytoplasm)
   Genes: KPNIH6_RS22570

3. glutamate-1-semialdehyde aminotransferase, EC 5.4.3.8
   L-Glutamate 1-semialdehyde <-> 5-Amino-4-oxopentanoate  (cytoplasm)
   Genes: KPNIH6_RS08660

4. Porphobilinogen Synthase, EC 4.2.1.24
   2 5-Amino-4-oxopentanoate -> 2 H2O + H+ + Porphobilinogen  (cytoplasm)
   Genes: KPNIH6_RS22200 or WP_002917672.1

5. Hydroxymethylbilane Synthase, EC 2.5.1.61, 4.3.1.8
   H2O + 4 Porphobilinogen -> Hydroxymethylbilane + 4 Ammonium  (cytoplasm)
   Genes: KPNIH6_RS05850

6. Uroporphyrinogen-Iii Synthase, EC 4.2.1.75
   Hydroxymethylbilane -> H2O + Uroporphyrinogen III  (cytoplasm)
   Genes: KPNIH6_RS05845 or WP_002883380.1

7. Uroporphyrinogen Decarboxylase (Uroporphyrinogen Iii), EC 4.1.1.37
   4 H+ + Uroporphyrinogen III -> 4 CO2 + Coproporphyrinogen III  (cytoplasm)
   Genes: KPNIH6_RS03900

8. Coproporphyrinogen Oxidase (O2 Required), EC 1.3.3.3
   Coproporphyrinogen III + 2 H+ + O2 -> 2 CO2 + 2 H2O + Protoporphyrinogen IX  (cytoplasm)
   Genes: KPNIH6_RS23620

9. uroporphyrinogen decarboxylase (uroporphyrinogen I), EC 4.1.1.37
   UroporphyrinogenI + 4 H+ -> 4 CO2 + Coproporphyrinogen I  (cytoplasm)
   Genes: KPNIH6_RS03900

Genes: KPNIH6_RS23620, KPNIH6_RS22900, KPNIH6_RS08660, KPNIH6_RS22570, KPNIH6_RS05850, KPNIH6_RS22200, WP_002917672.1, KPNIH6_RS05845, WP_002883380.1, KPNIH6_RS03900

Subsystem: Heme synthesis